One subsystem of Enterobacter-Hormaechei (paromita98/RECONSTRUCTION-OF-GENOME-SCALE-METABOLIC-MODEL), a genome-scale metabolic model of Enterobacter hormaechei: 26 reactions and 1 gene.

1. Phosphatidylcholine 2-acylhydrolase, EC 3.1.1.4
   H2O + Lecithin <=> H+ + Carboxylic acid + 2-Lysolecithin  (cytosol)
   Genes: NZ_CP035385_1_196952_197818
   KEGG R01313, R01315; MetaNetX MNXR106918

2. Plasmenylethanolamine 2-acylhydrolase, EC 3.1.1.4
   H2O + Plasmenylethanolamine <=> H+ + Carboxylic acid + 1-Alkenylglycerophosphoethanolamine  (cytosol)
   Genes: NZ_CP035385_1_196952_197818
   KEGG R07379; MetaNetX MNXR111036

3. Plasmanylcholine 2-acylhydrolase, EC 3.1.1.4
   H2O + 1-Radyl-2-acyl-sn-glycero-3-phosphocholine <=> H+ + Carboxylic acid + 1-Alkyl-sn-glycero-3-phosphocholine  (cytosol)
   Genes: NZ_CP035385_1_196952_197818
   MetaNetX MNXR111044

4. Plasmenylcholine 2-acylhydrolase, EC 3.1.1.4
   H2O + Plasmenylcholine <=> H+ + Carboxylic acid + 1-Alkenylglycerophosphocholine  (cytosol)
   Genes: NZ_CP035385_1_196952_197818
   KEGG R03107; MetaNetX MNXR107951

5. Plasmenylcholine 2-acylhydrolase, EC 3.1.1.4
   H2O + Plasmenylcholine <=> H+ + 1-Alkenylglycerophosphocholine + Alkanate  (cytosol)
   Genes: NZ_CP035385_1_196952_197818
   KEGG R03107; MetaNetX MNXR107951

6. Phospholipid:1,2-diacyl-sn-glycerol O-acyltransferase, EC 2.3.1.158
   1,2-Diacyl-sn-glycerol + Phospholipid <=> Triglyceride + Lysophospholipid  (cytosol)
   KEGG R05333; MetaNetX MNXR109491

7. Phospholipase A2 (phosphatidate, n-C12:0) (periplasm), EC 3.1.1.4
   H2O + 1,2-didodecanoyl-sn-glycerol 3-phosphate => 2 H+ + ddca + 1-dodecanoyl-sn-glycerol 3-phosphate  (cytosol)
   Genes: NZ_CP035385_1_196952_197818

8. Phospholipase A2 (phosphatidate, n-C14:0) (periplasm), EC 3.1.1.4
   H2O + 1,2-ditetradecanoyl-sn-glycerol 3-phosphate => 2 H+ + Myristic acid + 1-tetradecanoyl-sn-glycerol 3-phosphate  (cytosol)
   Genes: NZ_CP035385_1_196952_197818

9. Phospholipase A2 (phosphatidate, n-C14:1) (periplasm), EC 3.1.1.4
   H2O + 1,2-ditetradec-7-enoyl-sn-glycerol 3-phosphate => H+ + 1-tetradec-7-enoyl-sn-glycerol 3-phosphate + tetradecenoate  (cytosol)
   Genes: NZ_CP035385_1_196952_197818

10. Phospholipase A2 (phosphatidate, n-C16:0) (periplasm), EC 3.1.1.4
   H2O + 1,2-dihexadecanoyl-sn-glycerol 3-phosphate => H+ + Palmitate + 1-hexadecanoyl-sn-glycerol 3-phosphate  (cytosol)
   Genes: NZ_CP035385_1_196952_197818

11. Phospholipase A2 (phosphatidate, n-C16:1) (periplasm), EC 3.1.1.4
   H2O + 1,2-dihexadec-9-enoyl-sn-glycerol 3-phosphate => H+ + 1-hexadec-9-enoyl-sn-glycerol 3-phosphate + hexadecenoate  (cytosol)
   Genes: NZ_CP035385_1_196952_197818

12. Phospholipase A2 (phosphatidate, n-C18:0) (periplasm), EC 3.1.1.4
   H2O + 1,2-dioctadecanoyl-sn-glycerol 3-phosphate => 2 H+ + 1-octadecanoyl-sn-glycerol 3-phosphate + ocdca  (cytosol)
   Genes: NZ_CP035385_1_196952_197818

13. Phospholipase A2 (phosphatidate, n-C18:1) (periplasm), EC 3.1.1.4
   H2O + 1,2-dioctadec-11-enoyl-sn-glycerol 3-phosphate => H+ + 1-octadec-11-enoyl-sn-glycerol 3-phosphate + octadecenoate  (cytosol)
   Genes: NZ_CP035385_1_196952_197818

14. Phospholipase A2 (phosphatidylethanolamine, n-C12:0) (periplasm), EC 3.1.1.4
   H2O + phosphatidylethanolamine didodecanoyl => H+ + ddca + 1-Acyl-sn-glycero-3-phosphoethanolamine dodecanoyl  (cytosol)
   Genes: NZ_CP035385_1_196952_197818

15. Phospholipase A2 (phosphatidylethanolamine, n-C14:0) (periplasm), EC 3.1.1.4
   H2O + phosphatidylethanolamine ditetradecanoyl => H+ + Myristic acid + 1-Acyl-sn-glycero-3-phosphoethanolamine tetradecanoyl  (cytosol)
   Genes: NZ_CP035385_1_196952_197818

16. Phospholipase A2 (phosphatidylethanolamine, n-C14:1) (periplasm), EC 3.1.1.4
   H2O + phosphatidylethanolamine ditetradec-7-enoyl => H+ + tetradecenoate + 1-Acyl-sn-glycero-3-phosphoethanolamine tetradec-7-enoyl  (cytosol)
   Genes: NZ_CP035385_1_196952_197818

17. Phospholipase A2 (phosphatidylethanolamine, n-C16:0) (periplasm), EC 3.1.1.4
   H2O + phosphatidylethanolamine dihexadecanoyl => H+ + Palmitate + 1-Acyl-sn-glycero-3-phosphoethanolamine hexadecanoyl  (cytosol)
   Genes: NZ_CP035385_1_196952_197818

18. Phospholipase A2 (phosphatidylethanolamine, n-C16:1) (periplasm), EC 3.1.1.4
   H2O + phosphatidylethanolamine dihexadec-9enoyl => H+ + hexadecenoate + 1-Acyl-sn-glycero-3-phosphoethanolamine hexadec-9-enoyl  (cytosol)
   Genes: NZ_CP035385_1_196952_197818

19. Phospholipase A2 (phosphatidylethanolamine, n-C18:1) (periplasm), EC 3.1.1.4
   H2O + phosphatidylethanolamine dioctadec-11-enoyl => H+ + octadecenoate + L-2-Lysophosphatidylethanolamine  (cytosol)
   Genes: NZ_CP035385_1_196952_197818

20. Phospholipase A2 (phosphatidylglycerol, n-C12:0) (periplasm), EC 3.1.1.4
   H2O + Phosphatidylglycerol didodecanoyl => H+ + ddca + 1-Acyl-sn-glycero-3-phosphoglycerol dodecanoyl  (cytosol)
   Genes: NZ_CP035385_1_196952_197818

21. Phospholipase A2 (phosphatidylglycerol, n-C14:0) (periplasm), EC 3.1.1.4
   H2O + Phosphatidylglycerol ditetradecanoyl => H+ + Myristic acid + 1-Acyl-sn-glycero-3-phosphoglycerol tetradecanoyl  (cytosol)
   Genes: NZ_CP035385_1_196952_197818

22. Phospholipase A2 (phosphatidylglycerol, n-C14:1) (periplasm), EC 3.1.1.4
   H2O + Phosphatidylglycerol ditetradec-7-enoyl => H+ + tetradecenoate + 1-Acyl-sn-glycero-3-phosphoglycerol tetradec-7-enoyl  (cytosol)
   Genes: NZ_CP035385_1_196952_197818

23. Phospholipase A2 (phosphatidylglycerol, n-C16:0) (periplasm), EC 3.1.1.4
   H2O + Phosphatidylglycerol dihexadecanoyl => H+ + Palmitate + 1-Acyl-sn-glycero-3-phosphoglycerol hexadecanoyl  (cytosol)
   Genes: NZ_CP035385_1_196952_197818

24. Phospholipase A2 (phosphatidylglycerol, n-C16:1) (periplasm), EC 3.1.1.4
   H2O + Phosphatidylglycerol dihexadec-9-enoyl => H+ + hexadecenoate + 1-Acyl-sn-glycero-3-phosphoglycerol hexadec-9-enoyl  (cytosol)
   Genes: NZ_CP035385_1_196952_197818

25. Phospholipase A2 (phosphatidylglycerol, n-C18:0) (periplasm), EC 3.1.1.4
   H2O + Phosphatidylglycerol dioctadecanoyl => H+ + ocdca + 1-Acyl-sn-glycero-3-phosphoglycerol octadecanoyl  (cytosol)
   Genes: NZ_CP035385_1_196952_197818

26. Phospholipase A2 (phosphatidylglycerol, n-C18:1) (periplasm), EC 3.1.1.4
   H2O + Phosphatidylglycerol dioctadec-11-enoyl => H+ + octadecenoate + 1-Acyl-sn-glycero-3-phosphoglycerol octadec-11-enoyl  (cytosol)
   Genes: NZ_CP035385_1_196952_197818

Subsystem: phospholipid remodeling (phosphatidylcholine, yeast)